One subsystem of AGORA2 Streptococcus mutans 14D, a genome-scale metabolic model of Streptococcus mutans 14D, version 2.01: 7 reactions and 14 genes.

1. (2E,6E)-farnesyl-diphosphate diphosphate-lyase(alpha-farnesene-forming)
   Farnesyl diphosphate ⇌ alpha-Farnesene + Diphosphate  (cytosol)
   Genes: SMU92_RS08225 or WP_002264796.1

2. Hydroxymethylglutaryl CoA reductase (ir), EC 1.1.1.88
   2 proton + Hydroxymethylglutaryl-CoA + 2 Nicotinamide adenine dinucleotide - reduced → Coenzyme A + (R)-mevalonate + 2 Nicotinamide adenine dinucleotide  (cytosol)
   Genes: SMU92_RS05895
   MetaNetX MNXR14942

3. Mevalonate Kinase (ATP) Cytosol
   ATP + (R)-mevalonate → (R)-5-phosphonatomevalonate(3-) + ADP + proton  (cytosol)
   Genes: (WP_002265109.1 or SMU92_RS07755) or (WP_002268412.1 or SMU92_RS04095)
   MetaNetX MNXR3507

4. Phosphomevalonate Kinase, Cytosol
   (R)-5-phosphonatomevalonate(3-) + ATP → (R)-5-Diphosphomevalonate + ADP  (cytosol)
   Genes: SMU92_RS05915 or WP_002283361.1
   MetaNetX MNXR69766

5. Diphosphomevalonate Decarboxylase, Cytosol
   (R)-5-Diphosphomevalonate + ATP → ADP + Carbon dioxide + Isopentenyl diphosphate + hydrogenphosphate  (cytosol)
   Genes: SMU92_RS05920 or WP_002277988.1
   MetaNetX MNXR68753

6. Isopentenyl-Diphosphate D-Isomerase, EC 5.3.3.2
   Isopentenyl diphosphate ⇌ Dimethylallyl diphosphate  (cytosol)
   Genes: SMU92_RS05910
   Rhea 23287; KEGG R01123; MetaNetX MNXR100796

7. Hydroxymethylglutaryl CoA synthase, EC 2.3.3.10
   Coenzyme A + proton + Hydroxymethylglutaryl-CoA ⇌ Acetoacetyl-CoA + Acetyl-CoA + Water  (cytosol)
   Genes: WP_002292795.1 or SMU92_RS05890
   MetaNetX MNXR100660

Subsystem: Squalene and cholesterol synthesis